Chondroitin / heparan sulfate biosynthesis in Homo sapiens
Subsystem of blankName (saracardoso/Metabolic_Models), a genome-scale metabolic model of Homo sapiens. It holds 45 reactions and 44 genes.

- [protein]-L-serine + UDP-xylose => H+ + UDP + Xyl-L-Ser-[protein] in the endoplasmic reticulum. MAR07200 (EC 2.4.2.26), encoded by XYLT2 or XYLT1.
- UDP-galactose + Xyl-L-Ser-[protein] => Gal-Xyl-L-Ser-[protein] + H+ + UDP in the Golgi apparatus. MAR07202 (EC 2.4.1.133), encoded by B4GALT7.
- Gal-Xyl-L-Ser-[protein] + UDP-galactose => Gal2-Xyl-L-Ser-[protein] + H+ + UDP in the Golgi apparatus. MAR07203 (EC 2.4.1.134), encoded by B3GALT6.
- Gal2-Xyl-L-Ser-[protein] + UDP-glucuronate => 3-beta-D-glucuronosyl-3-beta-D-galactosyl-4-beta-D-galactosyl-O-beta-D-xylosylprotein + H+ + UDP in the Golgi apparatus. MAR07205 (EC 2.4.1.135), encoded by B3GAT1 or B3GAT2 or B3GAT3.
- 3-beta-D-glucuronosyl-3-beta-D-galactosyl-4-beta-D-galactosyl-O-beta-D-xylosylprotein + UDP-N-acetyl-D-galactosamine => chondroitin sulfate precursor (GalNAc-GlcA-(Gal)2-Xyl-L-Ser (protein)) + H+ + UDP in the Golgi apparatus. MAR07206 (EC 2.4.1.174), encoded by CSGALNACT1 or CSGALNACT2.
- chondroitin sulfate precursor (GalNAc-GlcA-(Gal)2-Xyl-L-Ser (protein)) + 2 PAPS => chondroitin sulfate A (GalNAc4S-GlcA), B (IdoA2S-GalNAc4S), and E (GalNAc4,6diS-GlcA), precursor 1 + 2 H+ + 2 PAP in the Golgi apparatus. MAR07491 (EC 2.8.2.5, 2.8.2.35), encoded by CHST12 or CHST14 or CHST11 or CHST13.
- chondroitin sulfate A (GalNAc4S-GlcA), B (IdoA2S-GalNAc4S), and E (GalNAc4,6diS-GlcA), precursor 1 + 2 PAPS => chondroitin sulfate E (GalNAc4,6diS-GlcA), precursor 2 + 2 H+ + 2 PAP in the Golgi apparatus. MAR07492 (EC 2.8.2.17), encoded by CHST7.
- chondroitin sulfate E (GalNAc4,6diS-GlcA), precursor 2 + UDP-glucuronate => chondroitin sulfate E (GalNAc4,6diS-GlcA), precursor 3 + H+ + UDP in the Golgi apparatus. MAR07493 (EC 2.4.1.175, 2.4.1.226), encoded by CHPF2 or CHPF or CHSY1 or CHSY3.
- chondroitin sulfate E (GalNAc4,6diS-GlcA), precursor 3 + UDP-N-acetylglucosamine => chondroitin sulfate E (GalNAc4,6diS-GlcA), precursor 4 + H+ + UDP in the Golgi apparatus. MAR07494 (EC 2.4.1.226), encoded by CHPF or CHSY1 or CSGALNACT1 or CSGALNACT2 or CHSY3.
- chondroitin sulfate E (GalNAc4,6diS-GlcA), precursor 4 + PAPS => chondroitin sulfate E (GalNAc4,6diS-GlcA), precursor 5a + H+ + PAP in the Golgi apparatus. MAR07551, encoded by CHST12 or CHST14 or CHST11 or CHST13.
- chondroitin sulfate E (GalNAc4,6diS-GlcA), precursor 5a + PAPS => chondroitin sulfate E (GalNAc4,6diS-GlcA) proteoglycan + H+ + PAP in the Golgi apparatus. MAR07553 (EC 2.8.2.17), encoded by CHST7.
- chondroitin sulfate E (GalNAc4,6diS-GlcA), precursor 4 + PAPS => chondroitin sulfate E (GalNAc4,6diS-GlcA), precursor 5b + H+ + PAP in the Golgi apparatus. MAR07552 (EC 2.8.2.17, 2.8.2.33), encoded by CHST3 or CHST7 or CHST15. Closed in the default model.
- chondroitin sulfate E (GalNAc4,6diS-GlcA), precursor 5b + PAPS => chondroitin sulfate E (GalNAc4,6diS-GlcA) proteoglycan + H+ + PAP in the Golgi apparatus. MAR07554, no gene assigned. PMID 10956661. Closed in the default model.
- chondroitin sulfate A (GalNAc4S-GlcA), B (IdoA2S-GalNAc4S), and E (GalNAc4,6diS-GlcA), precursor 1 + UDP-glucuronate => chondroitin sulfate A (GalNAc4S-GlcA) and B (IdoA2S-GalNAc4S), precursor 2 + H+ + UDP in the Golgi apparatus. MAR07495 (EC 2.4.1.175, 2.4.1.226), encoded by CHPF2 or CHPF or CHSY1 or CHSY3. Closed in the default model.
- chondroitin sulfate A (GalNAc4S-GlcA) and B (IdoA2S-GalNAc4S), precursor 2 + UDP-N-acetylglucosamine => chondroitin sulfate A (GalNAc4S-GlcA) and B (IdoA2S-GalNAc4S), precursor 3 + H+ + UDP in the Golgi apparatus. MAR07496 (EC 2.4.1.226), encoded by CHPF or CHSY1 or CSGALNACT1 or CSGALNACT2 or CHSY3. Closed in the default model.
- chondroitin sulfate A (GalNAc4S-GlcA) and B (IdoA2S-GalNAc4S), precursor 3 => chondroitin sulfate B (IdoA2S-GalNAc4S), precursor 4 in the Golgi apparatus. MAR07497, no gene assigned. Closed in the default model.
- chondroitin sulfate B (IdoA2S-GalNAc4S), precursor 4 + PAPS => chondroitin sulfate B (IdoA2S-GalNAc4s), precursor 5 + H+ + PAP in the Golgi apparatus. MAR07509 (EC 2.8.2.5, 2.8.2.35), encoded by CHST12 or CHST14 or CHST11 or CHST13. Closed in the default model.
- chondroitin sulfate B (IdoA2S-GalNAc4s), precursor 5 + PAPS => chondroitin sulfate B - dermatan sulfate (IdoA2S-GalNAc4S) proteoglycan + H+ + PAP in the Golgi apparatus. MAR07510 (EC 5.1.3.19, 2.8.2.-), encoded by DSE or UST. Closed in the default model.
- chondroitin sulfate A (GalNAc4S-GlcA) and B (IdoA2S-GalNAc4S), precursor 3 + PAPS => chondroitin sulfate A (GalNAc4S-GlcA) proteoglycan + H+ + PAP in the Golgi apparatus. MAR07498, encoded by CHST12 or CHST14 or CHST11 or CHST13. Closed in the default model.
- chondroitin sulfate precursor (GalNAc-GlcA-(Gal)2-Xyl-L-Ser (protein)) + 2 PAPS => chondroitin sulfate C (GalNAc6S-GlcA) and D (GlcNAc6S-GlcA2S), precursor 1 + 2 H+ + 2 PAP in the Golgi apparatus. MAR07519 (EC 2.8.2.17, 2.8.2.33), encoded by CHST3 or CHST7 or CHST15. Closed in the default model.
- chondroitin sulfate C (GalNAc6S-GlcA) and D (GlcNAc6S-GlcA2S), precursor 1 + 2 PAPS => chondroitin sulfate E (GalNAc4,6diS-GlcA), precursor 2 + 2 H+ + 2 PAP in the Golgi apparatus. MAR07490, no gene assigned. Closed in the default model.
- chondroitin sulfate C (GalNAc6S-GlcA) and D (GlcNAc6S-GlcA2S), precursor 1 + UDP-glucuronate => chondroitin sulfate C (GalNAc6S-GlcA), precursor 2 + H+ + UDP in the Golgi apparatus. MAR07520 (EC 2.4.1.175, 2.4.1.226), encoded by CHPF2 or CHPF or CHSY1 or CHSY3. Closed in the default model.
- chondroitin sulfate C (GalNAc6S-GlcA), precursor 2 + UDP-N-acetylglucosamine => chondroitin sulfate C (GalNAc6S-GlcA), precursor 3 + H+ + UDP in the Golgi apparatus. MAR07521 (EC 2.4.1.226), encoded by CHPF or CHSY1 or CSGALNACT1 or CSGALNACT2 or CHSY3. Closed in the default model.
- chondroitin sulfate C (GalNAc6S-GlcA), precursor 3 + PAPS => chondroitin sulfate C (GalNAc6S-GlcA) proteoglycan + H+ + PAP in the Golgi apparatus. MAR07522 (EC 2.8.2.17, 2.8.2.33), encoded by CHST3 or CHST7 or CHST15. Closed in the default model.
- chondroitin sulfate C (GalNAc6S-GlcA) and D (GlcNAc6S-GlcA2S), precursor 1 + PAPS => chondroitin sulfate D (GlcNAc6S-GlcA2S) precursor 2 + H+ + PAP in the Golgi apparatus. MAR07534 (EC 2.8.2.-), encoded by UST. Closed in the default model.
- chondroitin sulfate D (GlcNAc6S-GlcA2S) precursor 2 + UDP-glucuronate => chondroitin sulfate D (GlcNAc6S-GlcA2S), precursor 3 + H+ + UDP in the Golgi apparatus. MAR07535 (EC 2.4.1.175, 2.4.1.226), encoded by CHPF2 or CHPF or CHSY1 or CHSY3. Closed in the default model.
- chondroitin sulfate D (GlcNAc6S-GlcA2S), precursor 3 + UDP-N-acetylglucosamine => chondroitin sulfate D (GlcNAc6S-GlcA2S), precursor 4 + H+ + UDP in the Golgi apparatus. MAR07536 (EC 2.4.1.226), encoded by CHPF or CHSY1 or CSGALNACT1 or CSGALNACT2 or CHSY3. Closed in the default model.
- chondroitin sulfate D (GlcNAc6S-GlcA2S), precursor 4 + PAPS => chondroitin sulfate D (GlcNAc6S-GlcA2S), precursor 5 + H+ + PAP in the Golgi apparatus. MAR07537 (EC 2.8.2.17, 2.8.2.33), encoded by CHST3 or CHST7 or CHST15. Closed in the default model.
- chondroitin sulfate D (GlcNAc6S-GlcA2S), precursor 5 + PAPS => chondroitin sulfate D (GlcNAc6S-GlcA2S) proteoglycan + H+ + PAP in the Golgi apparatus. MAR07538 (EC 2.8.2.-), encoded by UST. Closed in the default model.
- 3-beta-D-glucuronosyl-3-beta-D-galactosyl-4-beta-D-galactosyl-O-beta-D-xylosylprotein + UDP-N-acetylglucosamine => H+ + heparan sulfate, precursor 1 + UDP in the Golgi apparatus. MAR07207 (EC 2.4.1.223), encoded by EXTL3 or EXTL2.
- heparan sulfate, precursor 1 + UDP-glucuronate => H+ + heparan sulfate, precursor 2 + UDP in the Golgi apparatus. MAR07208 (EC 2.4.1.224, 2.4.1.225), encoded by EXT2 and EXT1.
- heparan sulfate, precursor 2 + UDP-N-acetylglucosamine => H+ + heparan sulfate, precursor 3 + UDP in the Golgi apparatus. MAR07209 (EC 2.4.1.223, 2.4.1.224, 2.4.1.225), encoded by (EXT2 and EXT1) or EXTL3 or EXTL1.
- heparan sulfate, precursor 3 + UDP-glucuronate => H+ + heparan sulfate, precursor 4 + UDP in the Golgi apparatus. MAR07210 (EC 2.4.1.224, 2.4.1.225), encoded by EXT2 and EXT1.
- heparan sulfate, precursor 4 + UDP-N-acetylglucosamine => H+ + heparan sulfate, precursor 5 + UDP in the Golgi apparatus. MAR07211 (EC 2.4.1.223, 2.4.1.224, 2.4.1.225), encoded by (EXT2 and EXT1) or EXTL3 or EXTL1.
- heparan sulfate, precursor 5 + UDP-glucuronate => H+ + heparan sulfate, precursor 6 + UDP in the Golgi apparatus. MAR07212 (EC 2.4.1.224, 2.4.1.225), encoded by EXT2 and EXT1.
- heparan sulfate, precursor 6 + UDP-N-acetylglucosamine => H+ + heparan sulfate, precursor 7 + UDP in the Golgi apparatus. MAR07213 (EC 2.4.1.223, 2.4.1.224, 2.4.1.225), encoded by (EXT2 and EXT1) or EXTL3 or EXTL1.
- heparan sulfate, precursor 7 + UDP-glucuronate => H+ + heparan sulfate, precursor 8 + UDP in the Golgi apparatus. MAR07214 (EC 2.4.1.224, 2.4.1.225), encoded by EXT2 and EXT1.
- heparan sulfate, precursor 8 + UDP-N-acetylglucosamine => H+ + heparan sulfate, precursor 9 + UDP in the Golgi apparatus. MAR07215 (EC 2.4.1.223, 2.4.1.224, 2.4.1.225), encoded by (EXT2 and EXT1) or EXTL3 or EXTL1.
- 4 H2O + heparan sulfate, precursor 9 + 4 PAPS => 4 acetate + 4 H+ + heparan sulfate, precursor 10 + 4 PAP in the Golgi apparatus. MAR07216 (EC 2.8.2.8), encoded by NDST1 or NDST4 or NDST3 or NDST2 or ENSG00000272916.
- heparan sulfate, precursor 10 => heparan sulfate, precursor 11 in the Golgi apparatus. MAR07217 (EC 5.1.3.17), encoded by GLCE.
- heparan sulfate, precursor 11 + 2 PAPS => 2 H+ + heparan sulfate, precursor 12 + 2 PAP in the Golgi apparatus. MAR07218 (EC 2.8.2.-), encoded by HS2ST1.
- heparan sulfate, precursor 12 + 3 PAPS => 3 H+ + heparan sulfate, precursor 13 + 3 PAP in the Golgi apparatus. MAR07219 (EC 2.8.2.-), encoded by HS6ST1 or HS6ST2 or HS6ST3.
- heparan sulfate, precursor 13 + PAPS => H+ + heparan sulfate, precursor 14 + PAP in the Golgi apparatus. MAR07220 (EC 2.8.2.23), encoded by HS3ST1 or HS3ST4 or HS3ST5.
- heparan sulfate, precursor 14 + PAPS => H+ + heparan sulfate, precursor 15 + PAP in the Golgi apparatus. MAR07221 (EC 2.8.2.23, 2.8.2.29), encoded by HS3ST2 or HS3ST4 or HS3ST5.
- heparan sulfate, precursor 15 + PAPS => H+ + heparan sulfate proteoglycan + PAP in the Golgi apparatus. MAR07222 (EC 2.8.2.23, 2.8.2.30), encoded by HS3ST1 or HS3ST3B1 or HS3ST3A1 or HS3ST6 or HS3ST4 or HS3ST5.